Latilactobacillus_sakei_ELA214391_testmultiplegenomes (TheMEMOLab/SalmonMicrobialGenomeAtlas_SMGA): Aminosugar metabolism
Organism: Latilactobacillus sakei
12 reactions and 13 genes.

1. N-acetylgalactosamine-6-phosphate amidohydrolase (AGDC2)
   N-Acetyl-D-galactosamine 6-phosphate + H2O => Acetate + D-galactosamine-6-phosphate  (cytosol)
   Genes: Latilactobacillus_sakei_ELA214391__testmultiplegenomes.RAST.CDS.1703

2. UDP-N-Acetylglucosamine Diphosphorylase (UAGDP), EC 2.7.7.23
   N-Acetyl-D-glucosamine 1-phosphate + H+ + UTP => Diphosphate + UDP-N-acetyl-alpha-D-glucosamine(2-)  (cytosol)
   Genes: Latilactobacillus_sakei_ELA214391__testmultiplegenomes.RAST.CDS.1760 and Latilactobacillus_sakei_ELA214391__testmultiplegenomes.RAST.CDS.1760

3. UDP-N-acetylglucosamine 2-epimerase (UAG2E), EC 5.1.3.14
   UDP-N-acetyl-alpha-D-glucosamine(2-) <=> UDP-N-acetyl-D-mannosamine  (cytosol)
   Genes: Latilactobacillus_sakei_ELA214391__testmultiplegenomes.RAST.CDS.1633

4. beta-1,4-N-acetylmannosaminyltransferase (UACMAMAT)
   UDP-N-acetyl-D-mannosamine + Undecaprenyl diphospho N-acetyl-glucosamine <=> N-Acetyl-beta-D-mannosaminyl-1,4-N-acetyl-D- glucosaminyldiphosphoundecaprenol + H+ + UDP  (cytosol)
   Genes: Latilactobacillus_sakei_ELA214391__testmultiplegenomes.RAST.CDS.1684

5. UDP-N-acetyl-D-glucosamine 2-epimerase (Hydrolysis) (UAG2EMA), EC 3.2.1.183, 5.1.3.14, 5.1.3.7
   H2O + UDP-N-acetyl-alpha-D-glucosamine(2-) <=> N-acetyl-D-mannosamine + H+ + UDP  (cytosol)
   Genes: Latilactobacillus_sakei_ELA214391__testmultiplegenomes.RAST.CDS.1633

6. N-Acetyl-D-Mannosamine Kinase (AMANK), EC 2.7.1.60
   N-acetyl-D-mannosamine + ATP => N-acetyl-D-mannosamine 6-phosphate(2-) + ADP + H+  (cytosol)
   Genes: Latilactobacillus_sakei_ELA214391__testmultiplegenomes.RAST.CDS.139 or Latilactobacillus_sakei_ELA214391__testmultiplegenomes.RAST.CDS.1747

7. N-acetylmannosamine 6-phosphate epimerase (AMANAPEr), EC 5.1.3.9
   N-acetyl-D-mannosamine 6-phosphate(2-) <=> N-acetyl-D-glucosamine 6-phosphate(2-)  (cytosol)
   Genes: Latilactobacillus_sakei_ELA214391__testmultiplegenomes.RAST.CDS.1757

8. N-Acetylglucosamine-6-Phosphate Deacetylase (AGDC), EC 3.5.1.25
   N-acetyl-D-glucosamine 6-phosphate(2-) + H2O => Acetate + D-Glucosamine 6-phosphate  (cytosol)
   Genes: Latilactobacillus_sakei_ELA214391__testmultiplegenomes.RAST.CDS.1703

9. Glucosamine-6-Phosphate Deaminase (G6PDA), EC 3.5.99.6
   D-Glucosamine 6-phosphate + H2O => D-Fructose 6-phosphate + Ammonium  (cytosol)
   Genes: Latilactobacillus_sakei_ELA214391__testmultiplegenomes.RAST.CDS.449

10. Glutamine-Fructose-6-Phosphate Transaminase (GF6PTA), EC 2.6.1.16
   D-Fructose 6-phosphate + L-glutamine => D-Glucosamine 6-phosphate + L-glutamate  (cytosol)
   Genes: Latilactobacillus_sakei_ELA214391__testmultiplegenomes.RAST.CDS.1466

11. UDP-N-acetylglucosamine acyltransferase (UAGAAT), EC 2.3.1.129
   (R)-3-Hydroxytetradecanoyl-[acyl-carrier protein] + UDP-N-acetyl-alpha-D-glucosamine(2-) <=> acyl carrier protein + UDP-3-O-(3-hydroxytetradecanoyl)-N-acetylglucosamine  (cytosol)
   Genes: Latilactobacillus_sakei_ELA214391__testmultiplegenomes.RAST.CDS.881 or Latilactobacillus_sakei_ELA214391__testmultiplegenomes.RAST.CDS.768

12. UDP-N-acetylglucosamine 1-carboxyvinyltransferase (EC 2.5.1.7) (UAGCVT_r)
   Phosphoenolpyruvate + UDP-N-acetyl-alpha-D-glucosamine(2-) <=> phosphate + UDP-N-acetyl-3-O-(1-carboxyvinyl)-D-glucosamine  (cytosol)
   Genes: Latilactobacillus_sakei_ELA214391__testmultiplegenomes.RAST.CDS.1745 or Latilactobacillus_sakei_ELA214391__testmultiplegenomes.RAST.CDS.1178

Genes: Latilactobacillus_sakei_ELA214391__testmultiplegenomes.RAST.CDS.1703, Latilactobacillus_sakei_ELA214391__testmultiplegenomes.RAST.CDS.1757, Latilactobacillus_sakei_ELA214391__testmultiplegenomes.RAST.CDS.139, Latilactobacillus_sakei_ELA214391__testmultiplegenomes.RAST.CDS.1747, Latilactobacillus_sakei_ELA214391__testmultiplegenomes.RAST.CDS.449, Latilactobacillus_sakei_ELA214391__testmultiplegenomes.RAST.CDS.1466, Latilactobacillus_sakei_ELA214391__testmultiplegenomes.RAST.CDS.1684, Latilactobacillus_sakei_ELA214391__testmultiplegenomes.RAST.CDS.1633, Latilactobacillus_sakei_ELA214391__testmultiplegenomes.RAST.CDS.881, Latilactobacillus_sakei_ELA214391__testmultiplegenomes.RAST.CDS.768, Latilactobacillus_sakei_ELA214391__testmultiplegenomes.RAST.CDS.1745, Latilactobacillus_sakei_ELA214391__testmultiplegenomes.RAST.CDS.1178, Latilactobacillus_sakei_ELA214391__testmultiplegenomes.RAST.CDS.1760